One subsystem of R_gnavus (DriesClose/Validation-PaRMMoSaHN), a genome-scale metabolic model of an organism or community that the file does not name: 19 reactions and 4 genes.

- ATP + 2'-Deoxy-5-hydroxymethylcytidine-5'-diphosphate <-> ADP + 2'-Deoxy-5-hydroxymethylcytidine-5'-triphosphate in the cytosol. ATP:2'-deoxy-5-hydroxymethylcytidine-5'-diphosphate phosphotransferase (EC 2.7.4.6), encoded by BPNJPA_00845. KEGG R00139; MetaNetX MNXR106405.
- ATP + UDP <-> ADP + UTP in the cytosol. ATP:UDP phosphotransferase (EC 2.7.4.6), encoded by BPNJPA_00845. KEGG R00156; MetaNetX MNXR101935.
- ATP + GDP <-> ADP + GTP in the cytosol. ATP:GDP phosphotransferase (EC 2.7.4.6), encoded by BPNJPA_00845. KEGG R00330; MetaNetX MNXR96119.
- ATP + NDP <-> ADP + NTP in the cytosol. ATP:nucleoside-diphosphate phosphotransferase (EC 2.7.4.6), encoded by BPNJPA_00845. KEGG R00331; MetaNetX MNXR106478.
- ATP + CDP <-> ADP + CTP in the cytosol. ATP:CDP phosphotransferase (EC 2.7.4.6), encoded by BPNJPA_00845. KEGG R00570; MetaNetX MNXR101936.
- ATP + IDP <-> ADP + ITP in the cytosol. ATP:IDP phosphotransferase (EC 2.7.4.6), encoded by BPNJPA_00845. KEGG R00722; MetaNetX MNXR101941.
- H2O + NAD + IMP <-> H+ + NADH + XMP in the cytosol. IMP:NAD+ oxidoreductase (EC 1.1.1.205, 1.2.1.14), encoded by BPNJPA_11760. KEGG R01130; MetaNetX MNXR100830.
- NH3 + ATP + XMP -> PPi + 3 H+ + AMP + GMP in the cytosol. Xanthosine-5'-phosphate:ammonia ligase (AMP-forming) (EC 6.3.5.2, 6.3.4.1), encoded by BPNJPA_02080. KEGG R01230; MetaNetX MNXR100383.
- H+ + ATP + GMP <-> ADP + GDP in the cytosol. ATP:GMP phosphotransferase (EC 2.7.4.8), encoded by BPNJPA_08430. KEGG R00332; MetaNetX MNXR100144.
- H2O + ATP + L-Glutamine + XMP -> PPi + 3 H+ + L-Glutamate + AMP + GMP in the cytosol. Xanthosine-5'-phosphate:L-glutamine amido-ligase (AMP-forming) (EC 6.3.5.2, 6.3.4.1), encoded by BPNJPA_02080. KEGG R01231; MetaNetX MNXR100384.
- ATP + dADP <-> ADP + dATP in the cytosol. ATP:dADP phosphotransferase (EC 2.7.4.6), encoded by BPNJPA_00845. KEGG R01137; MetaNetX MNXR101940.
- H+ + ATP + dGMP <-> ADP + dGDP in the cytosol. ATP:(d)GMP phosphotransferase (EC 2.7.4.8), encoded by BPNJPA_08430. KEGG R02090; MetaNetX MNXR97320.
- ATP + dGDP <-> ADP + dGTP in the cytosol. ATP:dGDP phosphotransferase (EC 2.7.4.6), encoded by BPNJPA_00845. KEGG R01857; MetaNetX MNXR96118.
- ATP + dTDP <-> ADP + TTP in the cytosol. ATP:dTDP phosphotransferase (EC 2.7.4.6), encoded by BPNJPA_00845. KEGG R02093; MetaNetX MNXR101937.
- ATP + dCDP <-> ADP + dCTP in the cytosol. ATP:dCDP phosphotransferase (EC 2.7.4.6), encoded by BPNJPA_00845. KEGG R02326; MetaNetX MNXR101939.
- ATP + dUDP <-> ADP + dUTP in the cytosol. ATP:dUDP phosphotransferase (EC 2.7.4.6), encoded by BPNJPA_00845. KEGG R02331; MetaNetX MNXR101938.
- ATP + dIDP <-> ADP + dITP in the cytosol. ATP:dIDP phosphotransferase (EC 2.7.4.6), encoded by BPNJPA_00845. KEGG R03530; MetaNetX MNXR101934.
- H2O + NAD + 6-Thioinosine 5'-monophosphate <-> H+ + NADH + 6-Thioxanthine 5'-monophosphate in the cytosol. 6-thioinosine 5'-monophosphate:NAD+ oxidoreductase (EC 1.1.1.205, 1.2.1.14), encoded by BPNJPA_11760. KEGG R08240; MetaNetX MNXR95106.
- H2O + ATP + L-Glutamine + 6-Thioxanthine 5'-monophosphate -> PPi + 3 H+ + L-Glutamate + AMP + 6-Thioguanosine monophosphate in the cytosol. 6-thioxanthine 5'-monophosphate:L-glutamine amido-ligase (AMP-forming) (EC 6.3.5.2, 6.3.4.1), encoded by BPNJPA_02080. KEGG R08244; MetaNetX MNXR95107.

Genes: BPNJPA_00845, BPNJPA_08430, BPNJPA_11760, BPNJPA_02080

Subsystem: guanosine ribonucleotides de novo biosynthesis